AGORA2 Lactobacillus johnsonii pf01: Glycerophospholipid metabolism (part 2 of 2)
Organism: Lactobacillus johnsonii pf01
151 reactions and 36 genes.
Reactions are grouped by the subsystem they have in other AGORA2 strains.

- 1-octadecanoyl-sn-glycerol 3-phosphate + Octadecanoyl-ACP (n-C18:0ACP) -> acyl carrier protein + 1,2-dioctadecanoyl-sn-glycerol 3-phosphate in the cytoplasm. 1-octadecanoyl-sn-glycerol 3-phosphate O-acyltransferase (n-C18:0) (EC 2.3.1.51), encoded by H0I41_RS03695 or PF01_RS02270 or WP_004898310.1. MetaNetX MNXR81586.
- 1-octadecanoyl-sn-glycerol 3-phosphate + H2O -> Glycerol 3-phosphate + H+ + octadecanoate (n-C18:0) in the cytoplasm. Lysophospholipase L1 (2-acylglycerophosphotidate, n-C18:0) (EC 3.1.1.5), encoded by WP_004897186.1. MetaNetX MNXR69336.
- Glycerol 3-phosphate + cis-octadec-11-enoyl-[acyl-carrier protein] (n-C18:1) -> 1-octadec-11-enoyl-sn-glycerol 3-phosphate + acyl carrier protein in the cytoplasm. glycerol-3-phosphate acyltransferase (C18:1) (EC 2.3.1.15), encoded by PF01_RS03215 and PF01_RS02090. MetaNetX MNXR82928.
- 1-octadec-11-enoyl-sn-glycerol 3-phosphate + cis-octadec-11-enoyl-[acyl-carrier protein] (n-C18:1) -> acyl carrier protein + 1,2-dioctadec-11-enoyl-sn-glycerol 3-phosphate in the cytoplasm. 1-octadec-7-enoyl-sn-glycerol 3-phosphate O-acyltransferase (n-C18:1) (EC 2.3.1.51), encoded by H0I41_RS03695 or WP_004898310.1 or PF01_RS02270. MetaNetX MNXR81588.
- 1-octadec-11-enoyl-sn-glycerol 3-phosphate + H2O -> Glycerol 3-phosphate + H+ + octadecenoate (n-C18:1) in the cytoplasm. Lysophospholipase L1 (2-acylglycerophosphotidate, n-C18:1) (EC 3.1.1.5), encoded by WP_004897186.1. MetaNetX MNXR69337.
- fa4coa,Anteiso-C15:0 CoA Anteisopentadecanoyl-CoA + Glycerol 3-phosphate + H+ -> 1-anteisopentadecanoyl-sn-glycerol 3-phosphate (12-methyl-tetradecanoyl, anteiso-C15) + CoA in the cytoplasm. anteisopentadecanoyl-glycerol-3-phosphate O-acyltransferase (EC 2.3.1.15), encoded by PF01_RS03215 and PF01_RS02090. MetaNetX MNXR28666.
- 1-anteisopentadecanoyl-sn-glycerol 3-phosphate (12-methyl-tetradecanoyl, anteiso-C15) + fa4coa,Anteiso-C15:0 CoA Anteisopentadecanoyl-CoA -> CoA + H+ + 1,2-dianteisopentadecanoyl-sn-glycerol 3-phosphate (12-methyl-tetradecanoyl, anteiso-C15) in the cytoplasm. anteisopentadecanoyl-1-acylglycerol-3-phosphate O-acyltransferase (EC 2.3.1.51), encoded by H0I41_RS03695 or PF01_RS02270 or WP_004898310.1. MetaNetX MNXR28675.
- CTP + H+ + 1,2-dianteisopentadecanoyl-sn-glycerol 3-phosphate (12-methyl-tetradecanoyl, anteiso-C15) -> CDP-1,2-dianteisopentadecanoylglycerol (12-methyl-tetradecanoyl, anteiso-C15) + Diphosphate in the cytoplasm. anteisopentadecanoyl-phosphatidate cytidylyltransferase (EC 2.7.7.41), encoded by H0I41_RS03730 or PF01_RS02305. MetaNetX MNXR80505.
- CDP-1,2-dianteisopentadecanoylglycerol (12-methyl-tetradecanoyl, anteiso-C15) + Glycerol 3-phosphate -> CMP + H+ + Phosphatidylglycerophosphate (12-methyl-tetradecanoyl, anteiso-C15) in the cytoplasm. anteisopentadecanoyl-CDPdiacylglycerolsn-glycerol-3-phosphate 3-phosphatidyltransferase (EC 2.7.8.5), encoded by PF01_RS05025 or WP_004893865.1. MetaNetX MNXR28720.
- Glycerol 3-phosphate + H+ + fa1coa,Iso-C14:0 CoA Isotetradecanoyl-CoA -> 1-isotetradecanoyl-sn-glycerol 3-phosphate (12-methyl-tridecanoyl, iso-C14) + CoA in the cytoplasm. isotetradecanoyl-glycerol-3-phosphate O-acyltransferase (EC 2.3.1.15), encoded by PF01_RS02090 and PF01_RS03215. MetaNetX MNXR28664.
- 1-isotetradecanoyl-sn-glycerol 3-phosphate (12-methyl-tridecanoyl, iso-C14) + fa1coa,Iso-C14:0 CoA Isotetradecanoyl-CoA -> CoA + H+ + 1,2-diisotetradecanoyl-sn-glycerol 3-phosphate (12-methyl-tridecanoyl, iso-C14) in the cytoplasm. isotetradecanoyl-1-acylglycerol-3-phosphate O-acyltransferase (EC 2.3.1.51), encoded by H0I41_RS03695 or PF01_RS02270 or WP_004898310.1. MetaNetX MNXR28673.
- CTP + H+ + 1,2-diisotetradecanoyl-sn-glycerol 3-phosphate (12-methyl-tridecanoyl, iso-C14) -> CDP-1,2-diisotetradecanoylglycerol (12-methyl-tridecanoyl, iso-C14) + Diphosphate in the cytoplasm. isotetradecanoyl-phosphatidate cytidylyltransferase (EC 2.7.7.41), encoded by H0I41_RS03730 or PF01_RS02305. MetaNetX MNXR80503.
- CDP-1,2-diisotetradecanoylglycerol (12-methyl-tridecanoyl, iso-C14) + Glycerol 3-phosphate -> CMP + H+ + Phosphatidylglycerophosphate (12-methyltridecanoyl, iso-C14) in the cytoplasm. isotetradecanoyl-CDPdiacylglycerolsn-glycerol-3-phosphate 3-phosphatidyltransferase (EC 2.7.8.5), encoded by PF01_RS05025 or WP_004893865.1. MetaNetX MNXR28718.
- Glycerol 3-phosphate + H+ + fa3coa,Iso-C15:0 CoA Isopentadecanoyl-CoA -> 1-isopentadecanoyl-sn-glycerol 3-phosphate (13-methyl-tetradecanoyl, iso-C15) + CoA in the cytoplasm. isopentadecanoyl-glycerol-3-phosphate O-acyltransferase (EC 2.3.1.15), encoded by PF01_RS03215 and PF01_RS02090. MetaNetX MNXR28665.
- 1-isopentadecanoyl-sn-glycerol 3-phosphate (13-methyl-tetradecanoyl, iso-C15) + fa3coa,Iso-C15:0 CoA Isopentadecanoyl-CoA -> CoA + H+ + 1,2-diisopentadecanoyl-sn-glycerol 3-phosphate (13-methyl-tetradecanoyl, iso-C15) in the cytoplasm. isopentadecanoyl-1-acylglycerol-3-phosphate O-acyltransferase (EC 2.3.1.51), encoded by PF01_RS02270 or WP_004898310.1 or H0I41_RS03695. MetaNetX MNXR28674.
- CTP + H+ + 1,2-diisopentadecanoyl-sn-glycerol 3-phosphate (13-methyl-tetradecanoyl, iso-C15) -> CDP-1,2-diisopentadecanoylglycerol (13-methyl-tetradecanoyl, iso-C15) + Diphosphate in the cytoplasm. isopentadecanoyl-phosphatidate cytidylyltransferase (EC 2.7.7.41), encoded by H0I41_RS03730 or PF01_RS02305. MetaNetX MNXR80504.
- CDP-1,2-diisopentadecanoylglycerol (13-methyl-tetradecanoyl, iso-C15) + Glycerol 3-phosphate -> CMP + H+ + Phosphatidylglycerophosphate (13-methyltetradecanoyl, iso-C15) in the cytoplasm. isopentadecanoyl-CDPdiacylglycerolsn-glycerol-3-phosphate 3-phosphatidyltransferase (EC 2.7.8.5), encoded by WP_004893865.1 or PF01_RS05025. MetaNetX MNXR28719.
- Glycerol 3-phosphate + H+ + fa6coa,Iso-C16:0 CoA Isohexadecanoyl-CoA -> 1-isohexadecanoyl-sn-glycerol 3-phosphate (14-methyl-pentadecanoyl, iso-C16) + CoA in the cytoplasm. isohexadecanoyl-glycerol-3-phosphate O-acyltransferase (EC 2.3.1.15), encoded by PF01_RS02090 and PF01_RS03215. MetaNetX MNXR28667.
- 1-isohexadecanoyl-sn-glycerol 3-phosphate (14-methyl-pentadecanoyl, iso-C16) + fa6coa,Iso-C16:0 CoA Isohexadecanoyl-CoA -> CoA + H+ + 1,2-diisohexadecanoyl-sn-glycerol 3-phosphate (14-methyl-pentadecanoyl, iso-C16) in the cytoplasm. isohexadecanoyl-1-acylglycerol-3-phosphate O-acyltransferase (EC 2.3.1.51), encoded by PF01_RS02270 or WP_004898310.1 or H0I41_RS03695. MetaNetX MNXR28676.
- CTP + H+ + 1,2-diisohexadecanoyl-sn-glycerol 3-phosphate (14-methyl-pentadecanoyl, iso-C16) -> CDP-1,2-diisohexadecanoylglycerol (14-methyl-pentadecanoyl, iso-C16) + Diphosphate in the cytoplasm. isohexadecanoyl-phosphatidate cytidylyltransferase (EC 2.7.7.41), encoded by H0I41_RS03730 or PF01_RS02305. MetaNetX MNXR80506.
- CDP-1,2-diisohexadecanoylglycerol (14-methyl-pentadecanoyl, iso-C16) + Glycerol 3-phosphate -> CMP + H+ + Phosphatidylglycerophosphate (14-methylpentadecanoyl, iso-C16) in the cytoplasm. isohexadecanoyl-CDPdiacylglycerolsn-glycerol-3-phosphate 3-phosphatidyltransferase (EC 2.7.8.5), encoded by PF01_RS05025 or WP_004893865.1. MetaNetX MNXR28721.
- CTP + Glycerol 3-phosphate + H+ -> CDPglycerol + Diphosphate in the cytoplasm. glycerol-3-phosphate cytidylyltransferase (EC 2.7.7.39), encoded by PF01_RS05830 or tagD. MetaNetX MNXR99874.
- Glycerol 3-phosphate + NAD+ <-> Dihydroxyacetone phosphate + H+ + NADH in the cytoplasm. Glycerol-3-Phosphate Dehydrogenase (NAD) (EC 1.1.1.94), encoded by PF01_RS04960 or PF01_RS04960. MetaNetX MNXR2438.
- Dihydroxyacetone phosphate + H2O -> glycerone + phosphate in the cytoplasm. Alkaline Phosphatase (EC 3.1.3.1), encoded by WP_004897471.1 or WP_004897657.1 or WP_004897764.1. MetaNetX MNXR662.
- Glycerol 3-phosphate + NADP+ -> Dihydroxyacetone phosphate + H+ + NADPH in the cytoplasm. glycerol-3-phosphate dehydrogenase (NADP) (EC 1.1.1.94), encoded by PF01_RS04960 or PF01_RS04960. Rhea 11099; KEGG R00844; MetaNetX MNXR99877.
- Glycerol 3-phosphate + Ubiquinone-8 -> Dihydroxyacetone phosphate + Ubiquinol-8 in the cytoplasm. glycerol-3-phosphate dehydrogenase (ubiquinone-8) (EC 1.1.99.5), encoded by WP_004897718.1. MetaNetX MNXR69074.
- FAD + Glycerol 3-phosphate -> Dihydroxyacetone phosphate + FADH2 in the cytoplasm. glycerol 3 phosphate dehydrogenase FAD (EC 1.1.5.3), encoded by WP_004897718.1. MetaNetX MNXR82937.
- 1,2-Dianteisoheptadecanoyl-sn-glycerol + ATP -> ADP + H+ + 1,2-dianteisoheptadecanoyl-sn-glycerol 3-phosphate (14-methyl-hexadecanoyl, anteiso-C17) in the cytoplasm. anteisoheptadecanoyl-Diacylglycerol kinase (EC 2.7.1.107), encoded by WP_004897156.1 or WP_004897860.1. MetaNetX MNXR28711.
- 1,2-Dianteisopentadecanoyl-sn-glycerol + ATP -> ADP + H+ + 1,2-dianteisopentadecanoyl-sn-glycerol 3-phosphate (12-methyl-tetradecanoyl, anteiso-C15) in the cytoplasm. anteisopentadecanoyl-Diacylglycerol kinase (EC 2.7.1.107), encoded by WP_004897860.1 or WP_004897156.1. MetaNetX MNXR28714.
- 1,2-Diisoheptadecanoyl-sn-glycerol + ATP -> ADP + H+ + 1,2-diisoheptadecanoyl-sn-glycerol 3-phosphate (15-methyl-hexadecanoyl, iso-C17) in the cytoplasm. isoheptadecanoyl-Diacylglycerol kinase (EC 2.7.1.107), encoded by WP_004897860.1 or WP_004897156.1. MetaNetX MNXR28710.
- 1,2-Diisohexadecanoyl-sn-glycerol + ATP -> ADP + H+ + 1,2-diisohexadecanoyl-sn-glycerol 3-phosphate (14-methyl-pentadecanoyl, iso-C16) in the cytoplasm. isohexadecanoyl-Diacylglycerol kinase (EC 2.7.1.107), encoded by WP_004897860.1 or WP_004897156.1. MetaNetX MNXR28715.
- 1,2-Diisopentadecanoyl-sn-glycerol + ATP -> ADP + H+ + 1,2-diisopentadecanoyl-sn-glycerol 3-phosphate (13-methyl-tetradecanoyl, iso-C15) in the cytoplasm. isopentadecanoyl-Diacylglycerol kinase (EC 2.7.1.107), encoded by WP_004897860.1 or WP_004897156.1. MetaNetX MNXR28713.
- 1,2-Diisotetradecanoyl-sn-glycerol + ATP -> ADP + H+ + 1,2-diisotetradecanoyl-sn-glycerol 3-phosphate (12-methyl-tridecanoyl, iso-C14) in the cytoplasm. isotetradecanoyl-Diacylglycerol kinase (EC 2.7.1.107), encoded by WP_004897156.1 or WP_004897860.1. MetaNetX MNXR28712.
- 2-Acyl-Sn-Glycero-3-Phosphocholine <-> lysophosphatidylcholine in the cytoplasm. Lysolecithin 2,3-acylmutase, encoded by PF01_RS04765 or WP_004897684.1.
- 1-Acyl-sn-glycero-3-phosphoethanolamine (n-C12:0) + H2O -> laurate + sn-Glycero-3-phosphoethanolamine + H+ in the cytoplasm. Lysophospholipase L1 (2-acylglycerophosphoethanolamine, n-C12:0) (EC 3.1.1.5), encoded by WP_004897186.1. MetaNetX MNXR94194.
- sn-Glycero-3-phosphoethanolamine + H2O -> Ethanolamine + Glycerol 3-phosphate + H+ in the cytoplasm. Glycerophosphodiester phosphodiesterase (Glycerophosphoethanolamine) (EC 3.1.4.46), encoded by WP_004896824.1 or PF01_RS00740. MetaNetX MNXR2803.
- 1-Acyl-sn-glycero-3-phosphoethanolamine (n-C14:0) + H2O -> sn-Glycero-3-phosphoethanolamine + H+ + tetradecanoate (n-C14:0) in the cytoplasm. Lysophospholipase L1 (2-acylglycerophosphoethanolamine, n-C14:0) (EC 3.1.1.5), encoded by WP_004897186.1. MetaNetX MNXR3277.
- 1-Acyl-sn-glycero-3-phosphoethanolamine (n-C14:1) + H2O -> sn-Glycero-3-phosphoethanolamine + H+ + tetradecenoate (n-C14:1) in the cytoplasm. Lysophospholipase L1 (2-acylglycerophosphoethanolamine, n-C14:1) (EC 3.1.1.5), encoded by WP_004897186.1. MetaNetX MNXR94195.
- 1-Acyl-sn-glycero-3-phosphoethanolamine (n-C16:0) + H2O -> sn-Glycero-3-phosphoethanolamine + H+ + Hexadecanoate (n-C16:0) in the cytoplasm. Lysophospholipase L1 (2-acylglycerophosphoethanolamine, n-C16:0) (EC 3.1.1.5), encoded by WP_004897186.1. MetaNetX MNXR3279.
- 1-Acyl-sn-glycero-3-phosphoethanolamine (n-C16:1) + H2O -> sn-Glycero-3-phosphoethanolamine + H+ + Hexadecenoate (n-C16:1) in the cytoplasm. Lysophospholipase L1 (2-acylglycerophosphoethanolamine, n-C16:1) (EC 3.1.1.5), encoded by WP_004897186.1. MetaNetX MNXR94196.
- 1-Acyl-sn-glycero-3-phosphoethanolamine (n-C18:0) + H2O -> sn-Glycero-3-phosphoethanolamine + H+ + octadecanoate (n-C18:0) in the cytoplasm. Lysophospholipase L1 (2-acylglycerophosphoethanolamine, n-C18:0) (EC 3.1.1.5), encoded by WP_004897186.1. MetaNetX MNXR80382.
- 1-Acyl-sn-glycero-3-phosphoethanolamine (n-C18:1) + H2O -> sn-Glycero-3-phosphoethanolamine + H+ + octadecenoate (n-C18:1) in the cytoplasm. Lysophospholipase L1 (2-acylglycerophosphoethanolamine, n-C18:1) (EC 3.1.1.5), encoded by WP_004897186.1. MetaNetX MNXR80383.
- 1-Acyl-sn-glycero-3-phosphoglycerol (n-C12:0) + H2O -> laurate + Glycerophosphoglycerol + H+ in the cytoplasm. Lysophospholipase L1 (2-acylglycerophosphoglycerol, n-C12:0) (EC 3.1.1.5), encoded by WP_004897186.1. MetaNetX MNXR94197.
- Glycerophosphoglycerol + H2O -> Glycerol 3-phosphate + Glycerol + H+ in the cytoplasm. Glycerophosphodiester phosphodiesterase (Glycerophosphoglycerol) (EC 3.1.4.46), encoded by PF01_RS00740 or WP_004896824.1. MetaNetX MNXR69183.
- 1-Acyl-sn-glycero-3-phosphoglycerol (n-C14:0) + H2O -> Glycerophosphoglycerol + H+ + tetradecanoate (n-C14:0) in the cytoplasm. Lysophospholipase L1 (2-acylglycerophosphoglycerol, n-C14:0) (EC 3.1.1.5), encoded by WP_004897186.1. MetaNetX MNXR94198.
- 1-Acyl-sn-glycero-3-phosphoglycerol (n-C14:1) + H2O -> Glycerophosphoglycerol + H+ + tetradecenoate (n-C14:1) in the cytoplasm. Lysophospholipase L1 (2-acylglycerophosphoglycerol, n-C14:1) (EC 3.1.1.5), encoded by WP_004897186.1. MetaNetX MNXR94199.
- 1-Acyl-sn-glycero-3-phosphoglycerol (n-C16:0) + H2O -> Glycerophosphoglycerol + H+ + Hexadecanoate (n-C16:0) in the cytoplasm. Lysophospholipase L1 (2-acylglycerophosphoglycerol, n-C16:0) (EC 3.1.1.5), encoded by WP_004897186.1. MetaNetX MNXR94200.
- 1-Acyl-sn-glycero-3-phosphoglycerol (n-C16:1) + H2O -> Glycerophosphoglycerol + H+ + Hexadecenoate (n-C16:1) in the cytoplasm. Lysophospholipase L1 (2-acylglycerophosphoglycerol, n-C16:1) (EC 3.1.1.5), encoded by WP_004897186.1. MetaNetX MNXR94201.
- 1-Acyl-sn-glycero-3-phosphoglycerol (n-C18:0) + H2O -> Glycerophosphoglycerol + H+ + octadecanoate (n-C18:0) in the cytoplasm. Lysophospholipase L1 (2-acylglycerophosphoglycerol, n-C18:0) (EC 3.1.1.5), encoded by WP_004897186.1. MetaNetX MNXR94202.
- 1-Acyl-sn-glycero-3-phosphoglycerol (n-C18:1) + H2O -> Glycerophosphoglycerol + H+ + octadecenoate (n-C18:1) in the cytoplasm. Lysophospholipase L1 (2-acylglycerophosphoglycerol, n-C18:1) (EC 3.1.1.5), encoded by WP_004897186.1. MetaNetX MNXR69346.
- 2-dodecanoyl-sn-glycerol 3-phosphate + H2O -> laurate + Glycerol 3-phosphate + 2 H+ in the cytoplasm. Lysophospholipase L2 (2-acylglycerophosphotidate, n-C12:0) (EC 3.1.1.5), encoded by WP_004897186.1. MetaNetX MNXR69347.
- 2-tetradecanoyl-sn-glycerol 3-phosphate + H2O -> Glycerol 3-phosphate + 2 H+ + tetradecanoate (n-C14:0) in the cytoplasm. Lysophospholipase L2 (2-acylglycerophosphotidate, n-C14:0) (EC 3.1.1.5), encoded by WP_004897186.1. MetaNetX MNXR69348.
- 2-tetradec-7-enoyl-sn-glycerol 3-phosphate + H2O -> Glycerol 3-phosphate + 2 H+ + tetradecenoate (n-C14:1) in the cytoplasm. Lysophospholipase L2 (2-acylglycerophosphotidate, n-C14:1) (EC 3.1.1.5), encoded by WP_004897186.1. MetaNetX MNXR69349.
- 2-hexadecanoyl-sn-glycerol 3-phosphate + H2O -> Glycerol 3-phosphate + 2 H+ + Hexadecanoate (n-C16:0) in the cytoplasm. Lysophospholipase L2 (2-acylglycerophosphotidate, n-C16:0) (EC 3.1.1.5), encoded by WP_004897186.1. MetaNetX MNXR83224.
- 2-hexadec-9-enoyl-sn-glycerol 3-phosphate + H2O -> Glycerol 3-phosphate + 2 H+ + Hexadecenoate (n-C16:1) in the cytoplasm. Lysophospholipase L2 (2-acylglycerophosphotidate, n-C16:1) (EC 3.1.1.5), encoded by WP_004897186.1. MetaNetX MNXR80385.
- 2-octadecanoyl-sn-glycerol 3-phosphate + H2O -> Glycerol 3-phosphate + 2 H+ + octadecanoate (n-C18:0) in the cytoplasm. Lysophospholipase L2 (2-acylglycerophosphotidate, n-C18:0) (EC 3.1.1.5), encoded by WP_004897186.1. MetaNetX MNXR83225.
- 2-octadec-11-enoyl-sn-glycerol 3-phosphate + H2O -> Glycerol 3-phosphate + 2 H+ + octadecenoate (n-C18:1) in the cytoplasm. Lysophospholipase L2 (2-acylglycerophosphotidate, n-C18:1) (EC 3.1.1.5), encoded by WP_004897186.1. MetaNetX MNXR69352.
- 2-Acyl-sn-glycero-3-phosphoethanolamine (n-C12:0) + H2O -> laurate + sn-Glycero-3-phosphoethanolamine + H+ in the cytoplasm. Lysophospholipase L2 (2-acylglycerophosphoethanolamine, n-C12:0) (EC 3.1.1.5), encoded by WP_004897186.1. MetaNetX MNXR94217.
- 2-Acyl-sn-glycero-3-phosphoethanolamine (n-C14:0) + H2O -> sn-Glycero-3-phosphoethanolamine + H+ + tetradecanoate (n-C14:0) in the cytoplasm. Lysophospholipase L2 (2-acylglycerophosphoethanolamine, n-C14:0) (EC 3.1.1.5), encoded by WP_004897186.1. MetaNetX MNXR3312.
- 2-Acyl-sn-glycero-3-phosphoethanolamine (n-C14:1) + H2O -> sn-Glycero-3-phosphoethanolamine + H+ + tetradecenoate (n-C14:1) in the cytoplasm. Lysophospholipase L2 (2-acylglycerophosphoethanolamine, n-C14:1) (EC 3.1.1.5), encoded by WP_004897186.1. MetaNetX MNXR94218.
- 2-Acyl-sn-glycero-3-phosphoethanolamine (n-C16:0) + H2O -> sn-Glycero-3-phosphoethanolamine + H+ + Hexadecanoate (n-C16:0) in the cytoplasm. Lysophospholipase L2 (2-acylglycerophosphoethanolamine, n-C16:0) (EC 3.1.1.5), encoded by WP_004897186.1. MetaNetX MNXR69370.
- 2-Acyl-sn-glycero-3-phosphoethanolamine (n-C16:1) + H2O -> sn-Glycero-3-phosphoethanolamine + H+ + Hexadecenoate (n-C16:1) in the cytoplasm. Lysophospholipase L2 (2-acylglycerophosphoethanolamine, n-C16:1) (EC 3.1.1.5), encoded by WP_004897186.1. MetaNetX MNXR94219.
- 2-Acyl-sn-glycero-3-phosphoethanolamine (n-C18:0) + H2O -> sn-Glycero-3-phosphoethanolamine + H+ + octadecanoate (n-C18:0) in the cytoplasm. Lysophospholipase L2 (2-acylglycerophosphoethanolamine, n-C18:0) (EC 3.1.1.5), encoded by WP_004897186.1. MetaNetX MNXR69371.
- 2-Acyl-sn-glycero-3-phosphoethanolamine (n-C18:1) + H2O -> sn-Glycero-3-phosphoethanolamine + H+ + octadecenoate (n-C18:1) in the cytoplasm. Lysophospholipase L2 (2-acylglycerophosphoethanolamine, n-C18:1) (EC 3.1.1.5), encoded by WP_004897186.1. MetaNetX MNXR94220.
- 2-Acyl-sn-glycero-3-phosphoglycerol (n-C12:0) + H2O -> laurate + Glycerophosphoglycerol + H+ in the cytoplasm. Lysophospholipase L2 (2-acylglycerophosphoglycerol, n-C12:0) (EC 3.1.1.5), encoded by WP_004897186.1. MetaNetX MNXR94221.
- 2-Acyl-sn-glycero-3-phosphoglycerol (n-C14:0) + H2O -> Glycerophosphoglycerol + H+ + tetradecanoate (n-C14:0) in the cytoplasm. Lysophospholipase L2 (2-acylglycerophosphoglycerol, n-C14:0) (EC 3.1.1.5), encoded by WP_004897186.1. MetaNetX MNXR94222.
- 2-Acyl-sn-glycero-3-phosphoglycerol (n-C14:1) + H2O -> Glycerophosphoglycerol + H+ + tetradecenoate (n-C14:1) in the cytoplasm. Lysophospholipase L2 (2-acylglycerophosphoglycerol, n-C14:1) (EC 3.1.1.5), encoded by WP_004897186.1. MetaNetX MNXR94223.
- 2-Acyl-sn-glycero-3-phosphoglycerol (n-C16:0) + H2O -> Glycerophosphoglycerol + H+ + Hexadecanoate (n-C16:0) in the cytoplasm. Lysophospholipase L2 (2-acylglycerophosphoglycerol, n-C16:0) (EC 3.1.1.5), encoded by WP_004897186.1. MetaNetX MNXR94224.
- 2-Acyl-sn-glycero-3-phosphoglycerol (n-C16:1) + H2O -> Glycerophosphoglycerol + H+ + Hexadecenoate (n-C16:1) in the cytoplasm. Lysophospholipase L2 (2-acylglycerophosphoglycerol, n-C16:1) (EC 3.1.1.5), encoded by WP_004897186.1. MetaNetX MNXR94225.
- 2-Acyl-sn-glycero-3-phosphoglycerol (n-C18:0) + H2O -> Glycerophosphoglycerol + H+ + octadecanoate (n-C18:0) in the cytoplasm. Lysophospholipase L2 (2-acylglycerophosphoglycerol, n-C18:0) (EC 3.1.1.5), encoded by WP_004897186.1. MetaNetX MNXR94226.
- 2-Acyl-sn-glycero-3-phosphoglycerol (n-C18:1) + H2O -> Glycerophosphoglycerol + H+ + octadecenoate (n-C18:1) in the cytoplasm. Lysophospholipase L2 (2-acylglycerophosphoglycerol, n-C18:1) (EC 3.1.1.5), encoded by WP_004897186.1. MetaNetX MNXR94227.
- H2O + Serine phosphoethanolamine <-> O-phosphonatoethanaminium(1-) + H+ + L-serine in the cytoplasm. Serine-phosphoethanolamine ethanolaminephosphohydrolase, encoded by WP_004897315.1.
- CTP + O-phosphonatoethanaminium(1-) + H+ -> CDP-ethanolamine(1-) + Diphosphate in the cytoplasm. Phosphoethanolamine Cytidyltransferase (EC 2.7.7.14), encoded by PF01_RS05345. Rhea 24595; KEGG R02038; MetaNetX MNXR102498.
- 1-alkyl 2-acylglycerol + CDP-ethanolamine(1-) + H+ -> 1-alkyl 2-acylglycerol 3-phosphoethanolamine + CMP + H2O in the cytoplasm. Alkyl Acylglycerol Phosphoethanolamine Transferase, encoded by mraY or PF01_RS04320.